Starch and sucrose metabolism - Burkholderia pseudomallei TSV202
KEGG pathway but00500
Organism: Burkholderia pseudomallei TSV202 (Prokaryotes > Bacteria > Betaproteobacteria > Burkholderia)
Projected from a reference pathway through KEGG orthologs, so not all of it need apply to this organism.
Class: Metabolism > Carbohydrate metabolism

[Trehalose biosynthesis, D-glucose-1P => trehalose (module M00565, partly present)]
1) D-Glucose 1-phosphate => ADP-glucose. Reaction R00948. No gene is listed for this step.
2) ADP-glucose => Amylose. Reaction R02421. No gene is listed for this step.
3) Amylose <=> Starch (R02110, EC 2.4.1.18). Catalysed by 1,4-alpha-glucan branching enzyme: glgB (X994_1260).
4) Starch => Maltodextrin. Starch + n H2O <=> (n+1) Maltodextrin (R11261, EC 3.2.1.68). Catalysed by isoamylase: glgX (X994_1261).
5) Maltodextrin <=> 1-alpha-D-[(1->4)-alpha-D-Glucosyl](n-1)-alpha-D-glucopyranoside (R01824, EC 5.4.99.15). Catalysed by (1->4)-alpha-D-glucan 1-alpha-D-glucosylmutase: treY (X994_1264).
6) 1-alpha-D-[(1->4)-alpha-D-Glucosyl](n-1)-alpha-D-glucopyranoside => alpha,alpha-Trehalose. 1-alpha-D-[(1->4)-alpha-D-Glucosyl](n-1)-alpha-D-glucopyranoside + H2O <=> alpha,alpha-Trehalose + Maltodextrin (R11256, EC 3.2.1.141). Catalysed by maltooligosyltrehalose trehalohydrolase: treZ (X994_1262).

[Further reactions]
D-Glucose 1-phosphate => UDP-glucose. UTP + D-Glucose 1-phosphate <=> Diphosphate + UDP-glucose (R00289, EC 2.7.7.9). Catalysed by UTP--glucose-1-phosphate uridylyltransferase: galU (X994_1160), galU (X994_3389), galU (X994_5427).
Starch => D-Glucose 1-phosphate. Starch + Orthophosphate <=> Amylose + D-Glucose 1-phosphate (R02111, EC 2.4.1.1). Catalysed by 4-alpha-glucanotransferase: malQ (X994_1263).
D-Glucose 1-phosphate <=> D-Glucose 6-phosphate (R08639, EC 5.4.2.2). Catalysed by phosphomannomutase / phosphoglucomutase: X994_3493.
D-Glucose 1-phosphate => CDP-glucose. CTP + D-Glucose 1-phosphate <=> Diphosphate + CDP-glucose (R00956, EC 2.7.7.33). Catalysed by glucose-1-phosphate cytidylyltransferase: rfbF (X994_4202).
D-Glucose => D-Glucose 6-phosphate. ATP + D-Glucose <=> ADP + D-Glucose 6-phosphate (R00299, EC 2.7.1.2). Catalysed by glucokinase: glk (X994_3546).
alpha,alpha-Trehalose => D-Glucose. alpha,alpha-Trehalose + H2O <=> 2 D-Glucose (R00010, EC 3.2.1.28). Catalysed by alpha,alpha-trehalase: X994_3946.
D-Glucose 6-phosphate <=> D-Fructose 6-phosphate (R00771, EC 5.3.1.9). Catalysed by glucose-6-phosphate isomerase: X994_544.
UDP-glucose + D-Glucose 6-phosphate => alpha,alpha'-Trehalose 6-phosphate. UDP-glucose + alpha-D-Glucose 6-phosphate <=> UDP + alpha,alpha'-Trehalose 6-phosphate (R02737, EC 2.4.1.15). Catalysed by trehalose 6-phosphate synthase: otsA (X994_26), otsA (X994_1693).
alpha,alpha'-Trehalose 6-phosphate => alpha,alpha-Trehalose. alpha,alpha'-Trehalose 6-phosphate + H2O <=> alpha,alpha-Trehalose + Orthophosphate (R02778, EC 3.1.3.12). Catalysed by trehalose 6-phosphate phosphatase: otsB (X994_25).
alpha-Maltose 1-phosphate => Amylose. alpha-Maltose 1-phosphate + Amylose(n) <=> Orthophosphate + Amylose(n+2) (R09994, EC 2.4.99.16). Catalysed by starch synthase (maltosyl-transferring): X994_1258.
Cellobiose => D-Glucose. Cellobiose + H2O <=> 2 D-Glucose (R00306, EC 3.2.1.21). Catalysed by beta-glucosidase: X994_5452.
Cellodextrin => Cellobiose + D-Glucose. Cellodextrin + (n-2) H2O <=> (n-2) D-Glucose + Cellobiose (R02887, EC 3.2.1.21). Catalysed by beta-glucosidase: X994_5452.
Starch => D-Glucose. Starch + H2O <=> D-Glucose + Starch (R01790, EC 3.2.1.3). Catalysed by glucoamylase: cga (X994_4535).
Starch <=> Dextrin + Maltose (R02112, EC 3.2.1.1). Catalysed by maltose alpha-D-glucosyltransferase / alpha-amylase: treS (X994_1259).
Maltose <=> alpha,alpha-Trehalose (R01557, EC 5.4.99.16). Catalysed by maltose alpha-D-glucosyltransferase / alpha-amylase: treS.
Maltose => D-Glucose + Amylose. Amylose + n D-Glucose <=> n Maltose (R05196, EC 2.4.1.25). Catalysed by 4-alpha-glucanotransferase: malQ.
Dextrin => D-Glucose. Dextrin + H2O <=> D-Glucose + Dextrin (R01791, EC 3.2.1.3). Catalysed by glucoamylase: cga.
Maltodextrin => Maltose. Maltodextrin + H2O <=> Maltose (R11262, EC 3.2.1.1). Catalysed by maltose alpha-D-glucosyltransferase / alpha-amylase: treS.
D-Fructose => D-Fructose 6-phosphate. ATP + D-Fructose <=> ADP + D-Fructose 6-phosphate (R00760, EC 2.7.1.4). Catalysed by fructokinase: X994_2376, X994_1909.
Sucrose => Levan + D-Glucose. D-Glucose + Levan <=> Sucrose + Levan (R05140, EC 2.4.1.10). Catalysed by levansucrase: lsdA (X994_4076).
UDP-glucose => Cellulose. UDP-glucose + Cellulose <=> UDP + Cellulose (R02889, EC 2.4.1.12). Catalysed by cellulose synthase (UDP-forming): bcsA (X994_5537).
beta-D-Glucoside => D-Glucose. beta-D-Glucoside + H2O <=> D-Glucose + ROH (R03527, EC 3.2.1.21). Catalysed by beta-glucosidase: X994_5452.
